699035.5 (emmamglass/PATHGENN): Transport
Organism: Clostridioides difficile M120
35 reactions.
The model file names no subsystems; reactions are grouped by the subsystem or pathway that their identifiers have in BiGG, VMH, KEGG or MetaCyc, so a group may be only a fragment of its pathway.

reaction | equation | compartment | EC | gene rule | PMID
L-leucine transport via diffusion (extracellular to periplasm) | L-Leucine [extracellular] -> L-Leucine [cytosol] | several | - | - | -
L-cysteine transport via diffusion (extracellular to periplasm) | L-Cysteine [extracellular] -> L-Cysteine [cytosol] | several | - | - | -
L-arginine transport via diffusion (extracellular to periplasm) | L-Arginine [extracellular] -> L-Arginine [cytosol] | several | - | - | -
Nicotinamide Transport | Nicotinamide [extracellular] -> Nicotinamide [cytosol] | several | - | - | -
Folate Transport (Plasma Membrane) | Folate [extracellular] -> Folate [cytosol] | several | - | - | -
tryptophan uptake | L-Tryptophan [extracellular] -> L-Tryptophan [cytosol] | several | - | - | -
L-isoleucine transport via diffusion (extracellular to periplasm) | L-Isoleucine [extracellular] -> L-Isoleucine [cytosol] | several | - | - | -
cobalt (Co+2) transport via diffusion (extracellular to periplasm) | Co2+ [extracellular] -> Co2+ [cytosol] | several | - | - | -
cytosine transport via diffusion (extracellular to periplasm) | Cytosine [extracellular] -> Cytosine [cytosol] | several | - | - | -
manganese transport in via permease (no H+) | Mn2+ [extracellular] -> Mn2+ [cytosol] | several | - | - | -
L-methionine transport via diffusion (extracellular to periplasm) | L-Methionine [extracellular] -> L-Methionine [cytosol] | several | - | - | -
L-Leucine Transport In Via Sodium Symport | L-Leucine [extracellular] + Na+ [extracellular] -> Na+ [cytosol] + L-Leucine [cytosol] | several | - | - | -
- | L-Glutamate [extracellular] + L-Proline [extracellular] -> L-Glutamate [cytosol] + L-Proline [cytosol] | several | - | - | -
L-histidine transport via diffusion (extracellular to periplasm) | L-Histidine [extracellular] -> L-Histidine [cytosol] | several | - | - | -
magnesium transport in/out via permease (no H+) | Mg [extracellular] -> Mg [cytosol] | several | 1.A.35.-.- | - | -
L-lysine transport via diffusion (extracellular to periplasm) | L-Lysine [extracellular] -> L-Lysine [cytosol] | several | - | - | -
Hypoxanthine transport via diffusion (extracellular to periplasm) | HYXN [extracellular] -> HYXN [cytosol] | several | - | - | -
Vitamin B6 Transport (Plasma Membrane) | Pyridoxol [extracellular] -> Pyridoxol [cytosol] | several | - | - | -
TRANS-RXN0-240.cp | BIOT [extracellular] -> BIOT [cytosol] | several | - | - | -
chloride (Cl-1) transport via diffusion (extracellular to periplasm) | Cl- [extracellular] -> Cl- [cytosol] | several | - | - | -
phosphate transport via diffusion (extracellular to periplasm) | Phosphate [extracellular] -> Phosphate [cytosol] | several | - | - | -
Potassium uptake | K+ [extracellular] -> K+ [cytosol] | several | 1.A.1.-.- | - | -
Trans-Rxnavi-26433.Ce.Brachyexp.2-Deoxyribose_2-Deoxyribose | Thyminose [extracellular] -> Thyminose [cytosol] | several | - | - | -
L-tyrosine transport via diffusion (extracellular to periplasm) | L-Tyrosine [extracellular] -> L-Tyrosine [cytosol] | several | - | - | -
calcium (Ca+2) transport via diffusion (extracellular to periplasm) | Ca2+ [extracellular] -> Ca2+ [cytosol] | several | - | - | -
Riboflavin permease | Riboflavin [extracellular] -> Riboflavin [cytosol] | several | - | - | -
L-phenylalanine transport via diffusion (extracellular to periplasm) | L-Phenylalanine [extracellular] -> L-Phenylalanine [cytosol] | several | - | - | -
L-Valine Transport In Via Sodium Symport | L-Valine [extracellular] + Na+ [extracellular] -> L-Valine [cytosol] + Na+ [cytosol] | several | - | - | -
L-serine transport via diffusion (extracellular to periplasm) | L-Serine [extracellular] -> L-Serine [cytosol] | several | - | - | -
L-threonine transport via diffusion (extracellular to periplasm) | L-Threonine [extracellular] -> L-Threonine [cytosol] | several | - | - | -
L-glutamine transport via diffusion (extracellular to periplasm) | L-Glutamine [extracellular] -> L-Glutamine [cytosol] | several | - | - | -
Alanine-Sodium Symporter | L-Alanine [extracellular] + Na+ [extracellular] -> L-Alanine [cytosol] + Na+ [cytosol] | several | - | - | -
Trans-Rxnbwi-115362.Ce.Maizeexp.Gly_Gly | Glycine [extracellular] -> Glycine [cytosol] | several | - | - | -
glucose transport via diffusion (extracellular to periplasm) | D-Glucose [extracellular] -> D-Glucose [cytosol] | several | - | - | -
Trans-Rxnbwi-115362.Ce.Maizeexp.Asn_Asn | L-Asparagine [extracellular] -> L-Asparagine [cytosol] | several | - | - | -